Secondary Metabolites: Leucine Biosynthesis (SMP0464765)

Organism: Escherichia coli O157:H7 str. EC4115
Category: Metabolite Pathway / Metabolic
Propagated by homology from SMP0000996

Description:
Leucine biosynthesis involves a five-step conversion process starting with a 3-methyl-2-oxovaleric acid interacting with acetyl-CoA and a water molecule through a 2-isopropylmalate synthase resulting in Coenzyme A, hydrogen Ion and 2-isopropylmalic acid. The latter compound reacts with isopropylmalate isomerase which dehydrates the compound resulting in a Isopropylmaleate. This compound reacts with water through a isopropylmalate isomerase resulting in 3-isopropylmalate. This compound interacts with a NAD-driven D-malate / 3-isopropylmalate dehydrogenase results in 2-isopropyl-3-oxosuccinate. This compound interacts spontaneously with hydrogen resulting in the release of carbon dioxide and ketoleucine. Ketoleucine interacts in a reversible reaction with L-glutamic acid through a branched-chain amino-acid aminotransferase resulting in Oxoglutaric acid and L-leucine. 2-isopropylmalate synthase and terminal transaminase TyrB can both be suppressed by leucine. 2-keto-isovalerate and tyrosine can both inhibit the TyrB, which lead to absence of IlvE activity. Without IlvE activity, 2-ketoisocaproate could not convert to leucine since branched-chain amino-acid aminotransferase (IlvE) is the only enzyme to facilitate the reaction.

References:
PMID 1630901, PMID 9278503, PMID 16738553, PMID 2124684, PMID 9003442, PMID 8875643, PMID 9086278, PMID 9097040, PMID 3897211, PMID 392469, PMID 3550695, PMID 3521591, PMID 3907634, PMID 3308851